Reactions with no subsystem in an organism or community that the file does not name (part 3 of 26)
Subsystem of ViNE (diCenzo-GC/ViNE_Reconstruction), a genome-scale metabolic model of an organism or community that the file does not name. It holds 4400 reactions and 2880 genes.

- NoduleIId_PROTON[C] [C] + NoduleIId_G3P[C] [C] + NoduleIId_DIHYDROXY-ACETONE-PHOSPHATE[H] [H] <-> NoduleIId_PROTON[H] [H] + NoduleIId_G3P[H] [H] + NoduleIId_DIHYDROXY-ACETONE-PHOSPHATE[C] [C]. THC DHAP 3PGA, no gene assigned.
- NoduleIId_PROTON[C] [C] + NoduleIId_G3P[C] [C] + NoduleIId_GAP[H] [H] <-> NoduleIId_PROTON[H] [H] + NoduleIId_G3P[H] [H] + NoduleIId_GAP[C] [C]. THC GAP 3PGA, no gene assigned.
- NoduleIId_PROTON[H] [H] + NoduleIId_ACET[H] [H] <-> NoduleIId_PROTON[C] [C] + NoduleIId_ACET[C] [C]. THC ACET, no gene assigned.
- 3 NoduleIId_PROTON[H] [H] + NoduleIId_ADP[H] [H] <-> 3 NoduleIId_PROTON[C] [C] + NoduleIId_ADP[C] [C]. THC ADP, no gene assigned.
- 2 NoduleIId_PROTON[H] [H] + NoduleIId_AMP[H] [H] <-> 2 NoduleIId_PROTON[C] [C] + NoduleIId_AMP[C] [C]. THC AMP, no gene assigned.
- NoduleIId_ATP[C] + NoduleIId_AMMONIA[C] + NoduleIId_XANTHOSINE-5-PHOSPHATE[C] <-> NoduleIId_PROTON[C] + NoduleIId_AMP[C] + NoduleIId_PPI[C] + NoduleIId_GMP[C] in the C. GMP synthase, encoded by NoduleIId_MtrunA17Chr8g0386931.
- NoduleIId_ATP[C] + NoduleIId_GMP[C] <-> NoduleIId_ADP[C] + NoduleIId_GDP[C] in the C. guanylate kinase, encoded by NoduleIId_MtrunA17Chr7g0257781.
- NoduleIId_ATP[C] + NoduleIId_GDP[C] <-> NoduleIId_ADP[C] + NoduleIId_GTP[C] in the C. GDPKIN-RXN, encoded by NoduleIId_MtrunA17Chr8g0335791.
- NoduleIId_WATER[C] + NoduleIId_GTP[C] -> NoduleIId_PROTON[C] + NoduleIId_Pi[C] + NoduleIId_GDP[C] in the C. heterotrimeric G-protein GTPase, encoded by NoduleIId_MtrunA17Chr1g0202821.
- 4 NoduleIId_PROTON[H] [H] + NoduleIId_ATP[H] [H] <-> 4 NoduleIId_PROTON[C] [C] + NoduleIId_ATP[C] [C]. THC ATP, no gene assigned.
- NoduleIId_ADP[C] [C] + NoduleIId_PROTON[H] [H] + NoduleIId_ATP[H] [H] <-> NoduleIId_PROTON[C] [C] + NoduleIId_ATP[C] [C] + NoduleIId_ADP[H] [H]. THC ATP ADP, no gene assigned.
- NoduleIId_PROTON[H] [H] + NoduleIId_FORMATE[H] [H] <-> NoduleIId_PROTON[C] [C] + NoduleIId_FORMATE[C] [C]. THC FORMATE, no gene assigned.
- 2 NoduleIId_PROTON[H] [H] + NoduleIId_FUM[H] [H] <-> 2 NoduleIId_PROTON[C] [C] + NoduleIId_FUM[C] [C]. THC FUM, no gene assigned.
- NoduleIId_PROTON[C] [C] + NoduleIId_MAL[C] [C] + NoduleIId_GLT[H] [H] <-> NoduleIId_PROTON[H] [H] + NoduleIId_MAL[H] [H] + NoduleIId_GLT[C] [C]. THC GLT MAL, no gene assigned.
- NoduleIId_PROTON[H] [H] + NoduleIId_L-ASPARTATE[H] [H] <-> NoduleIId_PROTON[C] [C] + NoduleIId_L-ASPARTATE[C] [C]. THC L-ASPARTATE, no gene assigned.
- NoduleIId_PROTON[H] [H] + NoduleIId_L-GAMMA-GLUTAMYLCYSTEINE[H] [H] <-> NoduleIId_PROTON[C] [C] + NoduleIId_L-GAMMA-GLUTAMYLCYSTEINE[C] [C]. THC L-GAMMA-GLUTAMYLCYSTEINE, no gene assigned.
- NoduleIId_PROTON[H] [H] + NoduleIId LINOLEIC ACID[H] [H] <-> NoduleIId_PROTON[C] [C] + NoduleIId LINOLEIC ACID[C] [C]. THC LINOLEIC ACID, no gene assigned.
- NoduleIId_PROTON[H] [H] + NoduleIId LINOLENIC ACID[H] [H] <-> NoduleIId_PROTON[C] [C] + NoduleIId LINOLENIC ACID[C] [C]. THC LINOLENIC ACID, no gene assigned.
- 2 NoduleIId_PROTON[H] [H] + NoduleIId_METHYLENE-THF[H] [H] <-> 2 NoduleIId_PROTON[C] [C] + NoduleIId_METHYLENE-THF[C] [C]. THC METHYLENE-THF, no gene assigned.
- 2 NoduleIId_PROTON[M] [M] + NoduleIId_METHYLENE-THF[M] [M] <-> 2 NoduleIId_PROTON[C] [C] + NoduleIId_METHYLENE-THF[C] [C]. TMC METHYLENE-THF, no gene assigned.
- NoduleIId_NAD[C] [C] + 2 NoduleIId_PROTON[H] [H] + NoduleIId_ADP[H] [H] <-> 2 NoduleIId_PROTON[C] [C] + NoduleIId_ADP[C] [C] + NoduleIId_NAD[H] [H]. THC NAD, no gene assigned.
- 2 NoduleIId_PROTON[H] [H] + NoduleIId NICOTINATE NUCLEOTIDE[H] [H] <-> 2 NoduleIId_PROTON[C] [C] + NoduleIId NICOTINATE NUCLEOTIDE[C] [C]. THC NICOTINATE NUCLEOTIDE, no gene assigned.
- NoduleIId_PROTON[H] [H] + NoduleIId_OLEATE-CPD[H] [H] <-> NoduleIId_PROTON[C] [C] + NoduleIId_OLEATE-CPD[C] [C]. THC OLEATE-CPD, no gene assigned.
- NoduleIId_PROTON[H] [H] + NoduleIId_OROTATE[H] [H] <-> NoduleIId_PROTON[C] [C] + NoduleIId_OROTATE[C] [C]. THC OROTATE, no gene assigned.
- NoduleIId_PROTON[H] [H] + NoduleIId_PALMITATE[H] [H] <-> NoduleIId_PROTON[C] [C] + NoduleIId_PALMITATE[C] [C]. THC PALMITATE, no gene assigned.
- 1306.31 NoduleIId_WATER[C] [C] + 12.2873 NoduleIId_Charged-ARG-tRNAs[C] [C] + 41.8196 NoduleIId_Charged-ASN-tRNAs[C] [C] + 13.346 NoduleIId_Charged-CYS-tRNAs[C] [C] + 33.7071 NoduleIId_Charged-GLN-tRNAs[C] [C] + 33.7126 NoduleIId_Charged-GLT-tRNAs[C] [C] + 94.5239 NoduleIId_Charged-GLY-tRNAs[C] [C] + 12.6363 NoduleIId_Charged-HIS-tRNAs[C] [C] + 2.897 NoduleIId_Charged-ILE-tRNAs[C] [C] + 64.0845 NoduleIId_Charged-ALA-tRNAs[C] [C] + 41.8269 NoduleIId_Charged-ASP-tRNAs[C] [C] + 29.2261 NoduleIId_Charged-LEU-tRNAs[C] [C] + 36.0533 NoduleIId_Charged-LYS-tRNAs[C] [C] + 10.8367 NoduleIId_Charged-MET-tRNAs[C] [C] + 28.5224 NoduleIId_Charged-PHE-tRNAs[C] [C] + 16.111 NoduleIId_Charged-PRO-tRNAs[C] [C] + 41.4576 NoduleIId_Charged-SER-tRNAs[C] [C] + 30.203 NoduleIId_Charged-THR-tRNAs[C] [C] + 23.7224 NoduleIId_Charged-TRP-tRNAs[C] [C] + 27.4733 NoduleIId_Charged-TYR-tRNAs[C] [C] + 19.836 NoduleIId_Charged-VAL-tRNAs[C] [C] + 2.0616 NoduleIId_ATP[C] [C] + 10.6708 NoduleIId_OLEATE-CPD[C] [C] + 1179.22 NoduleIId_WATER[G] [G] + 51.3531 NoduleIId_MAL[C] [C] + 2.0616 NoduleIId_CTP[C] [C] + 144.656 NoduleIId_GLT[C] [C] + 2.0616 NoduleIId_GTP[C] [C] + 6.1855 NoduleIId_L-ASPARTATE[C] [C] + 37.2618 NoduleIId LINOLEIC ACID[C] [C] + 25.5258 NoduleIId LINOLENIC ACID[C] [C] + 18.4652 NoduleIId_PALMITATE[C] [C] + 15.5415 NoduleIId STEARIC ACID[C] [C] + 2.0616 NoduleIId_UTP[C] [C] + 19.6288 NoduleIId_CIT[C] [C] + 31.4883 NoduleIId_SUC[C] [C] + 34.4497 NoduleIId_MYO-INOSITOL[C] [C] + 236.294 NoduleIId_GLC[C] [C] + 202.218 NoduleIId_SUCROSE[C] [C] + 32.1207 NoduleIId_GLY[C] [C] + 226.464 NoduleIId_UDP-L-ARABINOSE[C] [C] + 33.9462 NoduleIId_ASN[C] [C] + 4.4021 NoduleIId_ILE[C] [C] + 15.2856 NoduleIId_VAL[C] [C] + 11.1327 NoduleIId_DATP[C] [C] + 6.8233 NoduleIId_DCTP[C] [C] + 6.8233 NoduleIId_DGTP[C] [C] + 11.1327 NoduleIId_TTP[C] [C] + 156.207 NoduleIId_BETA-D-FRUCTOSE[C] [C] + 1.745 NoduleIId_PHE[C] [C] + 4.1433 NoduleIId_PRO[C] [C] + 36.3202 NoduleIId_COUMARYL-ALCOHOL[C] [C] + 49.8636 NoduleIId_SINAPYL-ALCOHOL[C] [C] + 384.503 NoduleIId_CONIFERYL-ALCOHOL[C] [C] + 9.1321 NoduleIId_CPD-8046[C] [C] + 24.3725 NoduleIId_UDP-L-RHAMNOSE[C] [C] + 83.4091 NoduleIId_GDP-L-GALACTOSE[C] [C] + 4.9997 NoduleIId_5-OXOPROLINE[C] [C] + 8.7393 NoduleIId_THR[C] [C] + 313.623 NoduleIId_UDP-D-GALACTURONATE[C] [C] + 32.4075 NoduleIId GUANOSINE DIPHOSPHATE FUCOSE[G] [G] + 268.78 NoduleIId_GDP-MANNOSE[G] [G] + 1619.31 NoduleIId_CELLULOSE[G] [G] + 878.034 NoduleIId_UDP-D-XYLOSE[G] [G] -> 389.296 NoduleIId_PROTON[C] [C] + 12.2873 NoduleIId_ARG-tRNAs[C] [C] + 41.8196 NoduleIId_ASN-tRNAs[C] [C] + 13.346 NoduleIId_CYS-tRNAs[C] [C] + 33.7071 NoduleIId_GLN-tRNAs[C] [C] + 33.7126 NoduleIId_GLT-tRNAs[C] [C] + 94.5239 NoduleIId_GLY-tRNAs[C] [C] + 12.6363 NoduleIId_HIS-tRNAs[C] [C] + 2.897 NoduleIId_ILE-tRNAs[C] [C] + 64.0845 NoduleIId_ALA-tRNAs[C] [C] + 41.8269 NoduleIId_ASP-tRNAs[C] [C] + 29.2261 NoduleIId_LEU-tRNAs[C] [C] + 36.0533 NoduleIId_LYS-tRNAs[C] [C] + 10.8367 NoduleIId_MET-tRNAs [C] + 28.5224 NoduleIId_PHE-tRNAs[C] [C] + 16.111 NoduleIId_PRO-tRNAs[C] [C] + 41.4576 NoduleIId_SER-tRNAs[C] [C] + 30.203 NoduleIId_THR-tRNAs[C] [C] + 23.7224 NoduleIId_TRP-tRNAs[C] [C] + 27.4733 NoduleIId_TYR-tRNAs[C] [C] + 19.836 NoduleIId_VAL-tRNAs[C] [C] + 44.1585 NoduleIId_PPI[C] [C] + 564.459 NoduleIId_UDP[C] [C] + 83.4091 NoduleIId_GDP[C] [C] + 1179.22 NoduleIId_PROTON[G] [G] + 301.188 NoduleIId_GDP[G] [G] + 878.034 NoduleIId_UDP[G] [G] + 1.0852 NoduleIId_BiomassRoot [cytosol]. BiomassRoot, no gene assigned.
- 0.25 BacteroidIId_cpd11416 + 0.75 NoduleIId_BiomassRoot -> BiomassZoneIId in the cytosol. ZoneIId_Biomass, no gene assigned.
- NoduleIId OXALACETIC ACID[C] + NoduleIId_PPI[C] -> NoduleIId_Pi[C] + NoduleIId_CARBON-DIOXIDE[C] + NoduleIId_PHOSPHO-ENOL-PYRUVATE[C] in the C. phosphoenolpyruvate carboxykinase (diphosphate), encoded by NoduleIId_MtrunA17Chr2g0315891.
- NoduleIId_CARBON-DIOXIDE[H] [H] <-> NoduleIId_CARBON-DIOXIDE[C] [C]. THC CO2, no gene assigned.
- NoduleIId_CARBON-DIOXIDE[M] [M] <-> NoduleIId_CARBON-DIOXIDE[C] [C]. TMC CO2, no gene assigned.
- NoduleIId_CARBON-DIOXIDE[C] [C] -> BacteroidIId_cpd00011 [extracellular space]. EXCT for MNXM13, no gene assigned.
- BacteroidIId_cpd00011 [extracellular space] <-> BacteroidIId_cpd00011 [cytosol]. CO2 (carbon dioxide) transport via diffusion, encoded by BacteroidIId_Spontaneous_5.
- BacteroidIId_cpd00067 + BacteroidIId_cpd00022 + BacteroidIId_cpd11492 <-> BacteroidIId_cpd00011 + BacteroidIId_cpd00010 + BacteroidIId_cpd11488 in the cytosol. Acetoacetyl-ACP synthase, encoded by BacteroidIId_smc01785.
- BacteroidIId_cpd00006 + BacteroidIId_cpd11478 <-> BacteroidIId_cpd00005 + BacteroidIId_cpd00067 + BacteroidIId_cpd11488 in the cytosol. Acetoacetyl-ACP dehydrogenase, encoded by BacteroidIId_smc00572.
- BacteroidIId_cpd00079 + BacteroidIId_cpd00006 <-> BacteroidIId_cpd00005 + BacteroidIId_cpd00067 + BacteroidIId_cpd00911 in the cytosol. Glucose-6-phosphate 1-dehydrogenase, encoded by BacteroidIId_smc03070.
- BacteroidIId_cpd00067 + BacteroidIId_cpd00008 + BacteroidIId_cpd00061 -> BacteroidIId_cpd00020 + BacteroidIId_cpd00002 in the cytosol. Pyruvate kinase, encoded by BacteroidIId_smc04005.
- BacteroidIId_cpd02711 <-> BacteroidIId_cpd00020 + BacteroidIId_cpd00102 in the cytosol. 2-dehydro-3-deoxyphosphogluconate aldolase, encoded by BacteroidIId_smc03153.
- BacteroidIId_cpd00067 + BacteroidIId_cpd00020 + BacteroidIId_cpd00056 -> BacteroidIId_cpd00011 + BacteroidIId_cpd03049p in the cytosol. Pyruvate dehydrogenase complex E1   thiamine diphosphate acetaldehyde transferase, encoded by BacteroidIId_smc01031 and BacteroidIId_smc01030.
- BacteroidIId_cpd00067 + BacteroidIId_cpd11492 + BacteroidIId_cpd11468 <-> BacteroidIId_cpd00011 + BacteroidIId_cpd11493 + BacteroidIId_cpd11491 in the cytosol. 3-oxo-tetradecanoyl-ACP synthase, encoded by BacteroidIId_smc00574 and BacteroidIId_smc00327.
- BacteroidIId_cpd00067 + BacteroidIId_cpd11492 + BacteroidIId_cpdUS4 <-> BacteroidIId_cpd00011 + BacteroidIId_cpd11493 + BacteroidIId_cpdUS5 in the cytosol. 3-oxo-cis-delta-7-tetradecenoyl-ACP synthase, encoded by BacteroidIId_smc00574 and BacteroidIId_smc00327.
- BacteroidIId_cpd00067 + BacteroidIId_cpd00022 + BacteroidIId_cpd11492a <-> BacteroidIId_cpd00011 + BacteroidIId_cpd00010 + BacteroidIId_cpd11488a in the cytosol. Acetoacetyl-ACP synthase VLCFA, encoded by BacteroidIId_smc04273 and BacteroidIId_smc04275.
- BacteroidIId_cpd00022 + BacteroidIId_cpd00449a <-> BacteroidIId_cpd00836 + BacteroidIId_cpd00010 in the cytosol. Pyruvate dehydrogenase complex E2   Dihydrolipoyl transacetylase, encoded by BacteroidIId_smc01032.
- BacteroidIId_cpd00078 + BacteroidIId_cpd00449b <-> BacteroidIId_cpd00010 + BacteroidIId_cpd00860 in the cytosol. 2-oxoglutarate dehydrogenase E2 component, encoded by BacteroidIId_smc02483.
- BacteroidIId_cpd00002 + BacteroidIId_cpd00010 + BacteroidIId_cpd00036 <-> BacteroidIId_cpd00009 + BacteroidIId_cpd00008 + BacteroidIId_cpd00078 in the cytosol. Succinate-CoA synthetase, encoded by BacteroidIId_smc02480 and BacteroidIId_smc02481.
- BacteroidIId_cpd00002 + BacteroidIId_cpd00041 <-> BacteroidIId_cpd00008 + BacteroidIId_cpd01977 in the cytosol. Aspartate kinase, encoded by BacteroidIId_smc02438.
- BacteroidIId_cpd00005 + BacteroidIId_cpd00067 + BacteroidIId_cpd01977 -> BacteroidIId_cpd00006 + BacteroidIId_cpd00009 + BacteroidIId_cpd00346 in the cytosol. Aspartate-semialdehyde dehydrogenase, encoded by BacteroidIId_smc04410.
- BacteroidIId_cpd00020 + BacteroidIId_cpd00346 -> BacteroidIId_cpd00067 + 2 BacteroidIId_cpd00001 + BacteroidIId_cpd02120 in the cytosol. Dihydrodipicolinate synthase, encoded by BacteroidIId_smc02404.
- BacteroidIId_cpd00003 + BacteroidIId_cpd00449a <-> BacteroidIId_cpd00067 + BacteroidIId_cpd00004 + BacteroidIId_cpd00213 in the cytosol. Pyruvate dehydrogenase complex E3   Dihydrolipoamide dehydrogenase, encoded by BacteroidIId_smc01035.
- BacteroidIId_cpd03049p + BacteroidIId_cpd00213 <-> BacteroidIId_cpd00056 + BacteroidIId_cpd00836 in the cytosol. Pyruvate dehydrogenase complex E1   Pyruvate dehydrogenase, encoded by BacteroidIId_smc01031 and BacteroidIId_smc01030.
- BacteroidIId_cpd00067 + BacteroidIId_cpd00056 + BacteroidIId_cpd00024 -> BacteroidIId_cpd00011 + BacteroidIId_cpd03189 in the cytosol. 2-oxoglutarate dehydrogenase E1 component   reaction 1, encoded by BacteroidIId_smc02482.
- BacteroidIId_cpd00067 + BacteroidIId_cpd11492 + BacteroidIId_cpd11468a <-> BacteroidIId_cpd00011 + BacteroidIId_cpd11493 + BacteroidIId_cpd11491a in the cytosol. 3-oxo-tetradecanoyl-ACP synthase VLCFA, encoded by BacteroidIId_smc04273 and BacteroidIId_smc04275.
- BacteroidIId_cpd00067 + BacteroidIId_cpdPE1 <-> BacteroidIId_cpd00011 + BacteroidIId_cpdPE2 in the cytosol. Phosphatidylserine decarboxylase (34:2), encoded by BacteroidIId_smc00551.
- BacteroidIId_cpd00067 + BacteroidIId_cpdPE3 <-> BacteroidIId_cpd00011 + BacteroidIId_cpdPE4 in the cytosol. Phosphatidylserine decarboxylase (34:1), encoded by BacteroidIId_smc00551.
- BacteroidIId_cpd00067 + BacteroidIId_cpdPE8 <-> BacteroidIId_cpd00011 + BacteroidIId_cpdPE9 in the cytosol. Phosphatidylserine decarboxylase (36:2), encoded by BacteroidIId_smc00551.
- BacteroidIId_cpd00067 + BacteroidIId_cpd00144 <-> BacteroidIId_cpd00011 + BacteroidIId_cpd00163 in the cytosol. UDP-xylose synthase, encoded by BacteroidIId_smb20458.
- 4 BacteroidIId_cpd00067 + BacteroidIId_cpd00774 <-> 4 BacteroidIId_cpd00011 + BacteroidIId_cpd02083 in the cytosol. Uroporphyrinogen III decarboxylase, encoded by BacteroidIId_smc02794.
- 2 BacteroidIId_cpd00067 + BacteroidIId_cpd00007 + BacteroidIId_cpd02083 <-> 2 BacteroidIId_cpd00001 + 2 BacteroidIId_cpd00011 + BacteroidIId_cpd00791 in the cytosol. Coproporphyrinogen III oxidase, encoded by BacteroidIId_smc00180.
- 2 BacteroidIId_cpd00017 + BacteroidIId_cpd03760 <-> 3 BacteroidIId_cpd00067 + BacteroidIId_cpd00011 + 2 BacteroidIId_cpd00019 + BacteroidIId_cpd03835 in the cytosol. Precorrin-6Y C5,15-methyltransferase, encoded by BacteroidIId_smc03188.
- BacteroidIId_cpd00067 + BacteroidIId_cpd00242 <-> BacteroidIId_cpd00001 + BacteroidIId_cpd00011 in the cytosol. Carbonic acid hydrolyase, encoded by BacteroidIId_smc04083.
- BacteroidIId_cpd00002 + BacteroidIId_cpd00011 + BacteroidIId_cpd00013 <-> 2 BacteroidIId_cpd00067 + BacteroidIId_cpd00008 + BacteroidIId_cpd00146 in the cytosol. ATP:carbamate phosphotransferase, encoded by BacteroidIId_sma0697.
- BacteroidIId_cpd00064 + BacteroidIId_cpd00146 <-> BacteroidIId_cpd00067 + BacteroidIId_cpd00009 + BacteroidIId_cpd00274 in the cytosol. Ornithine carbamoyltransferase, encoded by BacteroidIId_smc02137.
- BacteroidIId_cpd00006 + BacteroidIId_cpd00260 <-> BacteroidIId_cpd00005 + BacteroidIId_cpd00067 + BacteroidIId_cpd03187 in the cytosol. Isocitrate dehydrogenase  reaction 1, encoded by BacteroidIId_smc00480.
- BacteroidIId_cpd00067 + BacteroidIId_cpd03187 -> BacteroidIId_cpd00011 + BacteroidIId_cpd00024 in the cytosol. Isocitrate dehydrogenase  reaction 2, encoded by BacteroidIId_smc00480.
- BacteroidIId_cpd00003 + BacteroidIId_cpd00010 + BacteroidIId_cpd00191 <-> BacteroidIId_cpd00004 + BacteroidIId_cpd00011 + BacteroidIId_cpd00022 in the cytosol. 3-Oxopropanoate oxioreductase, encoded by BacteroidIId_smc00781.
- BacteroidIId_cpd00003 + BacteroidIId_cpd00449b <-> BacteroidIId_cpd00067 + BacteroidIId_cpd00004 + BacteroidIId_cpd00213 in the cytosol. 2-oxoglutarate dehydrogenase E3 component, encoded by BacteroidIId_smc02487.
- BacteroidIId_cpd00213 + BacteroidIId_cpd03189 -> BacteroidIId_cpd00056 + BacteroidIId_cpd00860 in the cytosol. 2-oxoglutarate dehydrogenase E1 component   reaction 2, encoded by BacteroidIId_smc02482.
- 0.01 BacteroidIId_cpd00006 + 0.01 BacteroidIId_cpd00005 + 0.01 BacteroidIId_cpd00003 + 0.01 BacteroidIId_cpd00004 + 0.01 BacteroidIId_cpd00056 + 0.01 BacteroidIId_cpd00010 + 0.01 BacteroidIId_cpd00015 + 0.01 BacteroidIId_cpd00982 + 0.01 BacteroidIId_cpd00125 + 0.01 BacteroidIId_cpd00087 + 0.5541 BacteroidIId_cpd11463 + 1.1045 BacteroidIId_cpd11461 + 2.7994 BacteroidIId_cpd11613 + 0.01 BacteroidIId_cpd00104 + 0.01 BacteroidIId_cpd12848 + 0.15722 BacteroidIId_cpdPG + 0.033219 BacteroidIId_cpdCL + 0.28674 BacteroidIId_cpdPE + 0.24378 BacteroidIId_cpdMMPE + 1.1869 BacteroidIId_cpdPC + 0.040313 BacteroidIId_cpdSL + 0.041173 BacteroidIId_cpdOL + 0.01 BacteroidIId_cpd02229 + 21.637 BacteroidIId_cpd15665 + 8.7583 BacteroidIId_cpdLPS + 2.4919 BacteroidIId_cpdEPSLn + 0.62297 BacteroidIId_cpdEPSHn + 6.1675 BacteroidIId_cpd00155 + 117.49 BacteroidIId_cpd12836 + 0.01 BacteroidIId_cpd00644 + 0.01 BacteroidIId_cpd00393 + 0.01 BacteroidIId_cpd00220 + 0.01 BacteroidIId_cpd10515 + 0.01 BacteroidIId_cpd11312 + 0.01 BacteroidIId_cpd00149 + 0.01 BacteroidIId_cpd00166 + 0.01 BacteroidIId_cpd15560 + 0.01 BacteroidIId_cpd03205 + 0.01 BacteroidIId_cpd00016 + 0.01 BacteroidIId_cpdPolyPn1 + 0.01 BacteroidIId_cpd00042 + 0.01 BacteroidIId_cpd00111 + 0.01 BacteroidIId_cpd00063 + 0.01 BacteroidIId_cpd00254 + 0.01 BacteroidIId_cpd00030 + 0.01 BacteroidIId_cpd10516 + 0.01 BacteroidIId_cpd00034 + 0.01 BacteroidIId_cpd00205 + 0.01 BacteroidIId_cpd00971 + 0.26356 BacteroidIId_cpd00118 + 0.052742 BacteroidIId_cpd00264 -> 0.01 BacteroidIId_cpd12847 + 21.637 BacteroidIId_cpd15666 + 2.4919 BacteroidIId_cpdEPSLn1 + 0.62297 BacteroidIId_cpdEPSHn1 + 6.1675 BacteroidIId_cpd15302 + 0.01 BacteroidIId_cpdPolyPn + BacteroidIId_cpd11416 in the cytosol. rxnBIOMASS, encoded by BacteroidIId_smc01874 and BacteroidIId_smc01865 and BacteroidIId_smc01873 and BacteroidIId_smc00811 and (BacteroidIId_smc01872) and BacteroidIId_smc01860 and BacteroidIId_smc04459 and BacteroidIId_smc00654 and BacteroidIId_smc02792.
- BacteroidIId_cpd03495 + BacteroidIId_cpd15666 <-> BacteroidIId_cpd00067 + BacteroidIId_cpd02229 + BacteroidIId_cpd15665 in the cytosol. Peptidoglycan subunit flippase and addition, encoded by BacteroidIId_smc01334 and BacteroidIId_smc01123.
- BacteroidIId_cpd00067 + BacteroidIId_cpd00036 + BacteroidIId_cpd00015 <-> BacteroidIId_cpd00106 + BacteroidIId_cpd00982 in the cytosol. Succinate dehydrogenase, encoded by BacteroidIId_smc02466 and BacteroidIId_smc02465 and BacteroidIId_smc02464 and BacteroidIId_smc02463.
- BacteroidIId_cpd00067 + BacteroidIId_cpd00015 + BacteroidIId_cpd00080 <-> BacteroidIId_cpd00095 + BacteroidIId_cpd00982 in the cytosol. sn Glycerol 3 phosphate acceptor 2 oxidoreductase, encoded by BacteroidIId_smc02520.
- BacteroidIId_cpd00067 + BacteroidIId_cpd00001 + BacteroidIId_cpd00015 + BacteroidIId_cpd00117 <-> BacteroidIId_cpd00020 + BacteroidIId_cpd00982 + BacteroidIId_cpd00013 in the cytosol. D Amino acid dehydrogenase, encoded by BacteroidIId_smc00797.
- BacteroidIId_cpd00002 + BacteroidIId_cpd00023 + BacteroidIId_cpd00013 -> BacteroidIId_cpd00067 + BacteroidIId_cpd00009 + BacteroidIId_cpd00008 + BacteroidIId_cpd00053 in the cytosol. Glutamine synthetase, encoded by BacteroidIId_smc00948 or BacteroidIId_smb20745.
- BacteroidIId_cpd00003 + BacteroidIId_cpd00130 <-> BacteroidIId_cpd00067 + BacteroidIId_cpd00004 + BacteroidIId_cpd00032 in the cytosol. Malate dehydrogenase, encoded by BacteroidIId_smc02479.
- BacteroidIId_cpd00001 + BacteroidIId_cpd00003 + BacteroidIId_cpd00035 <-> BacteroidIId_cpd00067 + BacteroidIId_cpd00020 + BacteroidIId_cpd00004 + BacteroidIId_cpd00013 in the cytosol. Alanine dehydrogenase, encoded by BacteroidIId_smc01169.
- BacteroidIId_cpd00001 + BacteroidIId_cpd00003 + BacteroidIId_cpd00114 <-> BacteroidIId_cpd00067 + BacteroidIId_cpd00004 + BacteroidIId_cpd00497 in the cytosol. IMP dehydrogenase, encoded by BacteroidIId_smc00815.
- BacteroidIId_cpd00067 + BacteroidIId_cpd00004 + BacteroidIId_cpd11465 -> BacteroidIId_cpd00003 + BacteroidIId_cpd11464 in the cytosol. But-2-enoyl-ACP reductase, encoded by BacteroidIId_smc00326.
- BacteroidIId_cpd00067 + BacteroidIId_cpd11492 + BacteroidIId_cpd11464 -> BacteroidIId_cpd00011 + BacteroidIId_cpd11493 + BacteroidIId_cpd11486 in the cytosol. 3-oxohexanoyl-ACP synthase, encoded by BacteroidIId_smc00574 and BacteroidIId_smc00327.
- BacteroidIId_cpd00067 + BacteroidIId_cpd00070 <-> BacteroidIId_cpd00011 + BacteroidIId_cpd00022 in the cytosol. Malonyl-CoA carboxy-lyase, encoded by BacteroidIId_sma0151.
- BacteroidIId_cpd00003 + BacteroidIId_cpd00033 + BacteroidIId_cpd00087 <-> BacteroidIId_cpd00004 + BacteroidIId_cpd00011 + BacteroidIId_cpd00125 + BacteroidIId_cpd00013 in the cytosol. glycine synthase, encoded by BacteroidIId_sma2145.
- BacteroidIId_cpd00067 + BacteroidIId_cpd00004 + BacteroidIId_cpd11473 -> BacteroidIId_cpd00003 + BacteroidIId_cpd11472 in the cytosol. trans-Hex-2-enoyl-ACP reductase, encoded by BacteroidIId_smc00326.
- BacteroidIId_cpd00067 + BacteroidIId_cpd11492 + BacteroidIId_cpd11472 -> BacteroidIId_cpd00011 + BacteroidIId_cpd11493 + BacteroidIId_cpd11490 in the cytosol. 3-oxooctanoyl-ACP synthase, encoded by BacteroidIId_smc00574 and BacteroidIId_smc00327.
- BacteroidIId_cpd00006 + BacteroidIId_cpd11483 <-> BacteroidIId_cpd00005 + BacteroidIId_cpd00067 + BacteroidIId_cpd11490 in the cytosol. 3-oxooctanoyl-ACP dehydrogenase, encoded by BacteroidIId_smc00572.
- BacteroidIId_cpd00002 + BacteroidIId_cpd00274 + BacteroidIId_cpd00041 <-> BacteroidIId_cpd00067 + BacteroidIId_cpd00012 + BacteroidIId_cpd00018 + BacteroidIId_cpd02152 in the cytosol. Argininosuccinate synthase, encoded by BacteroidIId_smc03826.
- BacteroidIId_cpd00001 + BacteroidIId_cpd00002 + BacteroidIId_cpd00041 + BacteroidIId_cpd00053 <-> BacteroidIId_cpd00067 + BacteroidIId_cpd00023 + BacteroidIId_cpd00012 + BacteroidIId_cpd00018 + BacteroidIId_cpd00132 in the cytosol. Asparagine synthase, encoded by BacteroidIId_smb20652.
- BacteroidIId_cpd00012 + BacteroidIId_cpd03517 <-> BacteroidIId_cpd00067 + BacteroidIId_cpd00002 + BacteroidIId_cpd00104 in the cytosol. Biotin:CoA ligase, encoded by BacteroidIId_smc01928.
- BacteroidIId_cpd00006 + 2 BacteroidIId_cpd00023 <-> BacteroidIId_cpd00005 + BacteroidIId_cpd00067 + BacteroidIId_cpd00024 + BacteroidIId_cpd00053 in the cytosol. Glutamate synthase (NADPH) (GOGAT), encoded by BacteroidIId_smc04026 and BacteroidIId_smc04028.
- BacteroidIId_cpd00006 + BacteroidIId_cpd02465 <-> BacteroidIId_cpd00005 + BacteroidIId_cpd00067 + BacteroidIId_cpd02120 in the cytosol. Dihydrodipicolinate reductase, encoded by BacteroidIId_smc02837.
- BacteroidIId_cpd00067 + BacteroidIId_cpd00516 -> BacteroidIId_cpd00011 + BacteroidIId_cpd00039 in the cytosol. Diaminopimelate decarboxylase (DAP decarboxylate), encoded by BacteroidIId_smc00723.
- BacteroidIId_cpd00002 + BacteroidIId_cpd00039 + BacteroidIId_cpd11917 -> BacteroidIId_cpd00012 + BacteroidIId_cpd00018 + BacteroidIId_cpd01326 in the cytosol. L-Lysyl-tRNA(Lys) synthetase, encoded by BacteroidIId_smc03173.
- BacteroidIId_cpd00067 + BacteroidIId_cpd00052 + BacteroidIId_cpdPG3 <-> BacteroidIId_cpd00012 + BacteroidIId_cpdPG4 in the cytosol. Phosphatidate cytidylyltransferase (C32:1), encoded by BacteroidIId_smc02096.
- BacteroidIId_cpd00067 + BacteroidIId_cpd00052 + BacteroidIId_cpdPG9 <-> BacteroidIId_cpd00012 + BacteroidIId_cpdPG10 in the cytosol. Phosphatidate cytidylyltransferase (C32:0), encoded by BacteroidIId_smc02096.
- BacteroidIId_cpd00067 + BacteroidIId_cpd00052 + BacteroidIId_cpdPG15 <-> BacteroidIId_cpd00012 + BacteroidIId_cpdPG16 in the cytosol. Phosphatidate cytidylyltransferase (C34:2), encoded by BacteroidIId_smc02096.
- BacteroidIId_cpd00067 + BacteroidIId_cpd00052 + BacteroidIId_cpdPG19 <-> BacteroidIId_cpd00012 + BacteroidIId_cpdPG20 in the cytosol. Phosphatidate cytidylyltransferase (C34:1), encoded by BacteroidIId_smc02096.
- BacteroidIId_cpd00067 + BacteroidIId_cpd00052 + BacteroidIId_cpdPG23 <-> BacteroidIId_cpd00012 + BacteroidIId_cpdPG24 in the cytosol. Phosphatidate cytidylyltransferase (C34:1 2), encoded by BacteroidIId_smc02096.
- BacteroidIId_cpd00067 + BacteroidIId_cpd00052 + BacteroidIId_cpdPG35 <-> BacteroidIId_cpd00012 + BacteroidIId_cpdPG36 in the cytosol. Phosphatidate cytidylyltransferase (C36:2), encoded by BacteroidIId_smc02096.
- BacteroidIId_cpd00067 + BacteroidIId_cpd00062 + BacteroidIId_cpd02611 <-> BacteroidIId_cpd00012 + BacteroidIId_cpd00037 in the cytosol. N-acetylglucosamine-1-phosphate uridyltransferase, encoded by BacteroidIId_smc00232.
- BacteroidIId_cpd00067 + BacteroidIId_cpd00062 + BacteroidIId_cpd00089 <-> BacteroidIId_cpd00012 + BacteroidIId_cpd00026 in the cytosol. UTP--glucose-1-phosphate uridylyltransferase, encoded by BacteroidIId_smc04023.
- BacteroidIId_cpd00067 + BacteroidIId_cpd00357 + BacteroidIId_cpd00089 <-> BacteroidIId_cpd00012 + BacteroidIId_cpd00626 in the cytosol. Glucose-1-phosphate thymidylyltransferase, encoded by BacteroidIId_smb21324.
- BacteroidIId_cpd00067 + BacteroidIId_cpd00002 + BacteroidIId_cpd00089 <-> BacteroidIId_cpd00012 + BacteroidIId_cpd00387 in the cytosol. Glucose-1-phosphate adenylyltransferase, encoded by BacteroidIId_smc03923.
- BacteroidIId_cpd00012 + BacteroidIId_cpd00091 <-> BacteroidIId_cpd00103 + BacteroidIId_cpd00092 in the cytosol. UMP pyrophosphate phosphoribosyltransferase, encoded by BacteroidIId_smc04121.
- BacteroidIId_cpd00002 + BacteroidIId_cpd00101 <-> BacteroidIId_cpd00067 + BacteroidIId_cpd00018 + BacteroidIId_cpd00103 in the cytosol. Ribose-phosphate pyrophosphokinase, encoded by BacteroidIId_smc02686.
- BacteroidIId_cpd02375 <-> BacteroidIId_cpd00106 + BacteroidIId_cpd00018 in the cytosol. Adenylosuccinate lyase, encoded by BacteroidIId_smc00508.
- BacteroidIId_cpd00002 + BacteroidIId_cpd00018 <-> 2 BacteroidIId_cpd00008 in the cytosol. Adenylate kinase: AMP, encoded by BacteroidIId_smc01288.
- BacteroidIId_cpd00002 + BacteroidIId_cpd00383 <-> BacteroidIId_cpd00067 + BacteroidIId_cpd00008 + BacteroidIId_cpd02030 in the cytosol. Shikimate kinase, encoded by BacteroidIId_smc00695.
- BacteroidIId_cpd00061 + BacteroidIId_cpd02030 <-> BacteroidIId_cpd00009 + BacteroidIId_cpd00932 in the cytosol. 3-phosphoshikimate 1-carboxyvinyltransferase, encoded by BacteroidIId_smc00333.
- BacteroidIId_cpd00932 -> BacteroidIId_cpd00009 + BacteroidIId_cpd00216 in the cytosol. Chorismate synthase, encoded by BacteroidIId_smc00007.
- BacteroidIId_cpd00013 + BacteroidIId_cpd00216 -> BacteroidIId_cpd00067 + BacteroidIId_cpd00001 + BacteroidIId_cpd00020 + BacteroidIId_cpd00093 in the cytosol. Anthranilate synthase, encoded by BacteroidIId_smc02725.
- BacteroidIId_cpd00103 + BacteroidIId_cpd00093 -> BacteroidIId_cpd00012 + BacteroidIId_cpd02642 in the cytosol. Anthranilate phosphoribosyltransferase, encoded by BacteroidIId_smc00235.
- BacteroidIId_cpd00067 + BacteroidIId_cpd00002 + BacteroidIId_cpd00834 <-> BacteroidIId_cpd00012 + BacteroidIId_cpd00655 in the cytosol. Pantetheine-phosphate adenylyltransferase, encoded by BacteroidIId_smc01209.
- BacteroidIId_cpd00067 + BacteroidIId_cpd00002 + BacteroidIId_cpd00873 <-> BacteroidIId_cpd00012 + BacteroidIId_cpd00638 in the cytosol. Nicotinate-nucleotide adenylyltransferase, encoded by BacteroidIId_smc03778.
- BacteroidIId_cpd00001 + BacteroidIId_cpd00350 + BacteroidIId_cpd00028 <-> BacteroidIId_cpd00012 + BacteroidIId_cpd11313 in the cytosol. Protoheme IX farnesyltransferase, encoded by BacteroidIId_smc00450.
- BacteroidIId_cpd00012 + BacteroidIId_cpd00873 <-> BacteroidIId_cpd00067 + BacteroidIId_cpd00103 + BacteroidIId_cpd00218 in the cytosol. Nicotinate phosphoribosyltransferase, encoded by BacteroidIId_smc02276.
- 3 BacteroidIId_cpd00006 + 3 BacteroidIId_cpd00001 + BacteroidIId_cpd00239 <-> 3 BacteroidIId_cpd00005 + 4 BacteroidIId_cpd00067 + BacteroidIId_cpd00081 in the cytosol. hydrogen sulfide NADP oxidoreductase, encoded by BacteroidIId_smc02124 and BacteroidIId_Unknown_3.
- BacteroidIId_cpd00067 + BacteroidIId_cpd00081 + BacteroidIId_cpd00026 <-> BacteroidIId_cpd00001 + BacteroidIId_cpd08358 in the cytosol. UDP-sulfoguinovose synthase, encoded by BacteroidIId_smc03961.
- BacteroidIId_cpd00911 + BacteroidIId_cpd00001 -> BacteroidIId_cpd00067 + BacteroidIId_cpd00284 in the cytosol. Phosphogluconolactonase, encoded by BacteroidIId_smc03069.
- BacteroidIId_cpd00006 + BacteroidIId_cpd00383 <-> BacteroidIId_cpd00005 + BacteroidIId_cpd00067 + BacteroidIId_cpd01716 in the cytosol. Shikimate 5-dehydrogenase, encoded by BacteroidIId_smc02791.
- BacteroidIId_cpd00067 + BacteroidIId_cpd00956 -> BacteroidIId_cpd00001 + BacteroidIId_cpd00011 + BacteroidIId_cpd02210 in the cytosol. Indole-3-glycerol phosphate synthase, encoded by BacteroidIId_smc00236.
- BacteroidIId_cpd00001 + BacteroidIId_cpd00032 + BacteroidIId_cpd00022 -> BacteroidIId_cpd00067 + BacteroidIId_cpd00010 + BacteroidIId_cpd00137 in the cytosol. Citrate synthase type II, encoded by BacteroidIId_smc02087.
- BacteroidIId_cpd00001 + BacteroidIId_cpd00078 + BacteroidIId_cpd02465 <-> BacteroidIId_cpd00010 + BacteroidIId_cpd02724 in the cytosol. 2 3 4 5-tetrahydropyridine-2-carboxylate N-succinyltransferase, encoded by BacteroidIId_smc01732.
- BacteroidIId_cpd00070 + BacteroidIId_cpd11493 <-> BacteroidIId_cpd00010 + BacteroidIId_cpd11492 in the cytosol. malonyl-ACP:[acyl-carrier-protein] transferase, encoded by BacteroidIId_smc00571 and BacteroidIId_smc00573.
- BacteroidIId_cpd00070 + BacteroidIId_cpd11493 <-> BacteroidIId_cpd00010 + BacteroidIId_cpd11492a in the cytosol. malonyl-ACP:[acyl-carrier-protein] transferase, encoded by BacteroidIId_smc00571 and BacteroidIId_smc04278.
- BacteroidIId_cpd00022 + BacteroidIId_cpdEPSi3 <-> BacteroidIId_cpd00010 + BacteroidIId_cpdEPSi4 in the cytosol. EPS1 Acetyltransferase, encoded by BacteroidIId_smb20943.
- BacteroidIId_cpd00078 + BacteroidIId_cpdEPSi8 <-> BacteroidIId_cpd00010 + BacteroidIId_cpdEPSi9 in the cytosol. EPS1 Succinyltransferase 1, encoded by BacteroidIId_smb20954.
- 2 BacteroidIId_cpd00022 <-> BacteroidIId_cpd00010 + BacteroidIId_cpd00279 in the cytosol. Acetyl-CoA acetyltransferase, encoded by BacteroidIId_smc03879.
- BacteroidIId_cpd00010 + BacteroidIId_cpd03566 <-> BacteroidIId_cpd00067 + BacteroidIId_cpd00022 + BacteroidIId_cpd00018 in the cytosol. Acetyl-CoA ligase - 2, encoded by BacteroidIId_smc04093.
- BacteroidIId_cpd00002 + BacteroidIId_cpd00954 <-> BacteroidIId_cpd00067 + BacteroidIId_cpd00018 + BacteroidIId_cpd02920 in the cytosol. 2-amino-4-hydroxy-6-hydroxymethyldihydropteridine diphosphokinase, encoded by BacteroidIId_smc00465.
- BacteroidIId_cpd00067 + BacteroidIId_cpd00018 + BacteroidIId_cpd00421 <-> BacteroidIId_cpd00008 + BacteroidIId_cpd00012 in the cytosol. Adenylate kinase inorganic triphosphate, encoded by BacteroidIId_smc01288.
- BacteroidIId_cpd00001 + 2 BacteroidIId_cpd00002 + 2 BacteroidIId_cpd00053 + BacteroidIId_cpd03832 <-> BacteroidIId_cpd00067 + 2 BacteroidIId_cpd00008 + 2 BacteroidIId_cpd00023 + BacteroidIId_cpd00012 + BacteroidIId_cpd03913 in the cytosol. Hydrogenobyrinic acid a,c-diamide synthase, encoded by BacteroidIId_smc04282.
- BacteroidIId_cpd00001 + BacteroidIId_cpd00002 + BacteroidIId_cpd03913 + BacteroidIId_cpd00149 <-> 4 BacteroidIId_cpd00067 + BacteroidIId_cpd00009 + BacteroidIId_cpd00008 + BacteroidIId_cpd03914 in the cytosol. Hydrogenobyrinic acid a,c-diamide cobaltochelatase, encoded by BacteroidIId_smc04303 and BacteroidIId_smc00700 and BacteroidIId_smc00701 and BacteroidIId_smc04304.
- BacteroidIId_cpd00201 + BacteroidIId_cpd02394 <-> BacteroidIId_cpd00067 + BacteroidIId_cpd00087 + BacteroidIId_cpd02678 in the cytosol. Phosphoribosylglycinamide formyltransferase, encoded by BacteroidIId_smc00614.
- BacteroidIId_cpd00067 + BacteroidIId_cpd00031 + BacteroidIId_cpd11421 -> BacteroidIId_cpd00001 + BacteroidIId_cpd11420 + BacteroidIId_cpd00295 in the cytosol. Ribonucleotide reductase: GDP, encoded by BacteroidIId_smc01237.
- BacteroidIId_cpd00005 + BacteroidIId_cpd11420 -> BacteroidIId_cpd00006 + BacteroidIId_cpd11421 in the cytosol. Thioredoxin reductase, encoded by BacteroidIId_smc01224 and BacteroidIId_smc02761.
- BacteroidIId_cpd00006 + BacteroidIId_cpd00284 -> BacteroidIId_cpd00005 + BacteroidIId_cpd00011 + BacteroidIId_cpd00171 in the cytosol. 6 Phospho D gluconate NADP 2 oxidoreductase decarboxylating, encoded by BacteroidIId_smc04262.
- BacteroidIId_cpd00101 <-> BacteroidIId_cpd00171 in the cytosol. Ribose-5-phosphate isomerase, encoded by BacteroidIId_smc00152.
- BacteroidIId_cpd00817 <-> BacteroidIId_cpd00171 in the cytosol. Arabinose-5-phosphate isomerase, encoded by BacteroidIId_smc02268 or BacteroidIId_smb20809.
- BacteroidIId_cpd00171 -> BacteroidIId_cpd00067 + BacteroidIId_cpd00047 + BacteroidIId_cpd11225 in the cytosol. 3,4-dihydroxy-2-butanone-4-phosphate synthase, encoded by BacteroidIId_smc00008.
- BacteroidIId_cpd00067 + BacteroidIId_cpd00008 + BacteroidIId_cpd11421 -> BacteroidIId_cpd00001 + BacteroidIId_cpd11420 + BacteroidIId_cpd00177 in the cytosol. Ribonucleotide reductase: ADP, encoded by BacteroidIId_smc01237.
- BacteroidIId_cpd00137 <-> BacteroidIId_cpd00001 + BacteroidIId_cpd00331 in the cytosol. citrate hydro lyase, encoded by BacteroidIId_smc03846.
- BacteroidIId_cpd00260 <-> BacteroidIId_cpd00001 + BacteroidIId_cpd00331 in the cytosol. isocitrate hydro lyase, encoded by BacteroidIId_smc03846.
- BacteroidIId_cpd00130 <-> BacteroidIId_cpd00001 + BacteroidIId_cpd00106 in the cytosol. Fumarate hydratase, encoded by BacteroidIId_smc00149.
- BacteroidIId_cpd00001 + BacteroidIId_cpd00033 + BacteroidIId_cpd00125 <-> BacteroidIId_cpd00054 + BacteroidIId_cpd00087 in the cytosol. Serine hydroxymethyltransferase  SHMT, encoded by BacteroidIId_smc01770.
- BacteroidIId_cpd00054 + BacteroidIId_cpd02210 -> BacteroidIId_cpd00001 + BacteroidIId_cpd00102 + BacteroidIId_cpd00065 in the cytosol. L-serine hydrolase, encoded by BacteroidIId_smc02765 and BacteroidIId_smc02766.
- BacteroidIId_cpd00001 + BacteroidIId_cpd02698 <-> BacteroidIId_cpd00036 + BacteroidIId_cpd00504 in the cytosol. Succinyl-diaminopimelate desuccinylase, encoded by BacteroidIId_smc01096.
- BacteroidIId_cpd00504 <-> BacteroidIId_cpd00516 in the cytosol. Diaminopimelate epimerase, encoded by BacteroidIId_smc03856.
- BacteroidIId_cpd00002 + BacteroidIId_cpd00516 + BacteroidIId_cpd00525 -> BacteroidIId_cpd00067 + BacteroidIId_cpd00009 + BacteroidIId_cpd00008 + BacteroidIId_cpd02964 in the cytosol. UDP-N-acetylmuramoylalanyl-D-glutamate--2 6-diaminopimelate ligase, encoded by BacteroidIId_smc01861.
- BacteroidIId_cpd00002 + BacteroidIId_cpd02964 + BacteroidIId_cpd00731 -> BacteroidIId_cpd00067 + BacteroidIId_cpd00009 + BacteroidIId_cpd00008 + BacteroidIId_cpd02968 in the cytosol. UDP-N-acetylmuramoylalanyl-D-glutamyl-2 6-diaminopimelate--D-alanyl-D-alanine ligase, encoded by BacteroidIId_smc01862.
- BacteroidIId_cpd00067 + BacteroidIId_cpd11421 + BacteroidIId_cpd00096 -> BacteroidIId_cpd00001 + BacteroidIId_cpd11420 + BacteroidIId_cpd00533 in the cytosol. Ribonucleotide reductase: CDP, encoded by BacteroidIId_smc01237.
- BacteroidIId_cpd00001 + BacteroidIId_cpd00061 + BacteroidIId_cpd00236 -> BacteroidIId_cpd00009 + BacteroidIId_cpd02857 in the cytosol. DAHP synthetase, encoded by BacteroidIId_smc00155.
- BacteroidIId_cpd02857 -> BacteroidIId_cpd00009 + BacteroidIId_cpd00699 in the cytosol. 3-dehydroquinate synthase, encoded by BacteroidIId_smc00696.
- BacteroidIId_cpd00699 -> BacteroidIId_cpd00001 + BacteroidIId_cpd01716 in the cytosol. 3-dehydroquinate dehydratase, encoded by BacteroidIId_smc01343.
- BacteroidIId_cpd00001 + BacteroidIId_cpd00002 + BacteroidIId_cpd00053 + BacteroidIId_cpd12829 -> BacteroidIId_cpd00067 + BacteroidIId_cpd00009 + BacteroidIId_cpd00008 + BacteroidIId_cpd00023 + BacteroidIId_cpd12313 in the cytosol. L-Aspartyl-tRNA(Asn) amidotransferase, encoded by BacteroidIId_smc01350 and BacteroidIId_smc01352 and BacteroidIId_smc01353.
- BacteroidIId_cpd00067 + BacteroidIId_cpd00001 + BacteroidIId_cpd00356 -> BacteroidIId_cpd00013 + BacteroidIId_cpd00358 in the cytosol. dCTP aminohydrolase, encoded by BacteroidIId_smc02218.
- BacteroidIId_cpd00002 + BacteroidIId_cpd00013 + BacteroidIId_cpd00638 -> BacteroidIId_cpd00067 + BacteroidIId_cpd00003 + BacteroidIId_cpd00012 + BacteroidIId_cpd00018 in the cytosol. NAD+ synthase, encoded by BacteroidIId_smc00161.
- BacteroidIId_cpd00067 + BacteroidIId_cpd00038 + BacteroidIId_cpd03919 <-> BacteroidIId_cpd00012 + BacteroidIId_cpd03920 in the cytosol. Adenosylcobinamide-phosphate guanylyltransferase, encoded by BacteroidIId_smc04305.
- BacteroidIId_cpd00067 + BacteroidIId_cpd03423 + BacteroidIId_cpd03920 <-> BacteroidIId_cpd00126 + BacteroidIId_cpd00166 in the cytosol. Cobalamin synthase, encoded by BacteroidIId_smc04215.
- BacteroidIId_cpd00002 + BacteroidIId_cpd00126 <-> BacteroidIId_cpd00008 + BacteroidIId_cpd00031 in the cytosol. Guanylate kinase: GMP, encoded by BacteroidIId_smc00577.
- BacteroidIId_cpd00002 + BacteroidIId_cpd00031 <-> BacteroidIId_cpd00008 + BacteroidIId_cpd00038 in the cytosol. Nucleoside disphosphate kinase: GDP, encoded by BacteroidIId_smc00595.